De Novo Triacylglycerol Biosynthesis TG(16:1(9Z)/18:0/22:5(4Z,7Z,10Z,13Z,16Z)) (SMP0074266, PW075282)

Organism: Bos taurus
Category: Metabolic

Summary:
A triglyceride (TG, triacylglycerol, TAG, or triacylglyceride) is an ester derived from glycerol and three fatty acids. Triglycerides are the main constituents of body fat in humans and other animals, as well as vegetable fat. They are also present in the blood to enable the bidirectional transference of adipose fat and blood glucose from the liver, and are a major component of human skin oils (Wikipedia). De novo biosynthesis of triglycerides is also known as the phosphatidic acid pathway, and it is mainly associated with the liver and adipose tissue. All membrane-localized enzymes are coloured dark green in the image. First, dihydroxyacetone phosphate (or glycerone phosphate) from glycolysis is used by the cytosolic enzyme glycerol-3-phosphate dehydrogenase [NAD(+)] to synthesize sn-glycerol 3-phosphate. Second, the mitochondrial outer membrane enzyme glycerol-3-phosphate acyltransferase esterifies an acyl-group to the sn-1 position of sn-glycerol 3-phosphate to form 1-acyl-sn-glycerol 3-phosphate (lysophosphatidic acid or LPA). The next three steps are localized to the endoplasmic reticulum membrane. The enzyme 1-acyl-sn-glycerol-3-phosphate acyltransferase converts LPA into phosphatidic acid (1,2-diacyl-sn-glycerol 3-phosphate) by esterifying an acyl-group to the sn-2 position of the glycerol backbone. Next, magnesium-dependent phosphatidate phosphatase catalyzes the conversion of phosphatidic acid into diacylglycerol. Last, the enzyme diacylglycerol O-acyltransferase synthesizes triacylglycerol from diacylglycerol and a fatty acyl-CoA.

Proteins:
Glycerol-3-phosphate dehydrogenase [NAD(+)], cytoplasmic (GPD1, Q5EA88); Dihydroxyacetone phosphate acyltransferase (GNPAT, A4IF87); Lipin 1 (LPIN1, E1BPE8); Diacylglycerol O-acyltransferase 1 (DGAT1, Q8MK44); 1-acyl-sn-glycerol-3-phosphate acyltransferase alpha (AGPAT1, Q95JH2)

Metabolites:
Coenzyme A; DG(16:1(9Z)/18:0/0:0); Dihydroxyacetone phosphate; Glycerol 3-phosphate; Hydrogen Ion; LPA(16:1(9Z)/0:0); NAD; NADH; Osbondoyl-CoA; PA(16:1(9Z)/18:0); Palmitoleyl-CoA; Phosphate; Stearoyl-CoA; TG(16:1(9Z)/18:0/22:5(4Z,7Z,10Z,13Z,16Z)); Water

Steps:
1. NADH + Dihydroxyacetone phosphate + Hydrogen Ion => NAD + Glycerol 3-phosphate; catalyst: Glycerol-3-phosphate dehydrogenase [NAD(+)], cytoplasmic (GPD1)
2. Palmitoleyl-CoA + Glycerol 3-phosphate => Coenzyme A + LPA(16:1(9Z)/0:0); catalyst: Dihydroxyacetone phosphate acyltransferase (GNPAT)
3. Transport: LPA(16:1(9Z)/0:0) [Mitochondrial Outer Membrane] => LPA(16:1(9Z)/0:0) [Endoplasmic Reticulum Membrane]
4. Stearoyl-CoA + LPA(16:1(9Z)/0:0) => Coenzyme A + PA(16:1(9Z)/18:0); catalyst: 1-acyl-sn-glycerol-3-phosphate acyltransferase alpha (AGPAT1)
5. PA(16:1(9Z)/18:0) + Water => Phosphate + DG(16:1(9Z)/18:0/0:0); catalyst: Lipin 1 (LPIN1)
6. Osbondoyl-CoA + DG(16:1(9Z)/18:0/0:0) => Coenzyme A + TG(16:1(9Z)/18:0/22:5(4Z,7Z,10Z,13Z,16Z)); catalyst: Diacylglycerol O-acyltransferase 1 (DGAT1)

Linked pathways:
Glycolysis via Dihydroxyacetone phosphate